One subsystem of C_difficile_630 (cumbof/muODE), a genome-scale metabolic model of an organism or community that the file does not name: 15 reactions and 15 genes.

- Propionate + Lactoyl-CoA <=> H+ + L-Lactate + Propionyl-CoA in the cytosol. lactoyl-CoA:propanoate CoA-transferase (EC 2.8.3.1, 2.8.3.8), encoded by NC_009089_1_2770 and NC_009089_1_2771.
- Acetyl-CoA + Propionate <=> Acetate + Propionyl-CoA in the cytosol. Acetyl-CoA:propanoate CoA-transferase (EC 2.8.3.1, 2.8.3.8), encoded by NC_009089_1_2770 and NC_009089_1_2771.
- Acetate + Butyryl-CoA <=> Acetyl-CoA + Butyrate in the cytosol. Butanoyl-CoA:acetate CoA-transferase (EC 2.8.3.1, 2.8.3.8), encoded by NC_009089_1_2770 and NC_009089_1_2771.
- Acetate + Acetoacetyl-CoA <=> Acetyl-CoA + Acetoacetate in the cytosol. Acetoacetyl-CoA:acetate CoA-transferase (EC 2.8.3.1, 2.8.3.8), encoded by NC_009089_1_2770 and NC_009089_1_2771.
- Acetyl-CoA + 4-Hydroxybutanoate => Acetate + 4-Hydroxybutyryl-CoA in the cytosol. acetyl-CoA: 4-hydroxybutanoate CoA transferase (EC 2.8.3.-), encoded by NC_009089_1_2427.
- Acetate + Lactoyl-CoA <=> H+ + L-Lactate + Acetyl-CoA in the cytosol. rxn03798 (EC 2.8.3.1, 2.8.3.8), encoded by NC_009089_1_2770 and NC_009089_1_2771.
- H+ + Acetyl-CoA + 3-Hydroxy-5-oxohexanoate <=> Acetate + 3-Hydroxy-5-oxohexanoyl-CoA in the cytosol. 3-hydroxy-5-oxohexanoyl-CoA:acetate CoA-transferase (EC 2.8.3.1, 2.8.3.8), encoded by NC_009089_1_2770 and NC_009089_1_2771.
- Acetate + Acyl-CoA => H+ + Acetyl-CoA + Alkanate in the cytosol. Acyl-CoA:acetate CoA-transferase (EC 2.8.3.1, 2.8.3.8), encoded by NC_009089_1_2770 and NC_009089_1_2771.
- Acetyl-CoA + Hexanoate <=> Acetate + Hexanoyl-CoA in the cytosol. Acetyl-CoA:hexanoate-CoA transferase (EC 2.8.3.1, 2.8.3.8), encoded by NC_009089_1_2770 and NC_009089_1_2771.
- Acetyl-CoA + Succinate <=> Acetate + Succinyl-CoA in the cytosol. RXN-8807 (EC 2.8.3.18), encoded by NC_009089_1_2427 or NC_009089_1_2431.
- H+ + NADPH + Succinyl-CoA <=> NADP + CoA + 4-Oxobutanoate in the cytosol. succinate-semialdehyde:NADP+ oxidoreductase (CoA-acylating) (EC 1.2.1.76), encoded by NC_009089_1_1984 or NC_009089_1_2430.
- NAD + 4-Hydroxybutanoate <=> H+ + NADH + 4-Oxobutanoate in the cytosol. 4-Hydroxybutanoate:NAD+ oxidoreductase (EC 1.1.1.61), encoded by NC_009089_1_2426.
- 4-Hydroxybutyryl-CoA => H2O + 3-Butenoyl-CoA in the cytosol. 4-hydroxybutanoyl-CoA hydro-lyase (EC 4.2.1.120), encoded by NC_009089_1_2429.
- 4-Hydroxybutyryl-CoA => H2O + Crotonyl-CoA in the cytosol. 4-hydroxybutanoyl-CoA dehydratase (EC 4.2.1.120), encoded by NC_009089_1_2429.
- 2 NADH + Crotonyl-CoA + 2 Oxidizedferredoxin => 2 NAD + Butyryl-CoA + 2 Reducedferredoxin in the cytosol. Butyryl-CoA dehydrogenase (Etf complex) (EC 1.3.1.109), encoded by NC_009089_1_1081 or NC_009089_1_1082 or NC_009089_1_1203 or NC_009089_1_413 or NC_009089_1_414 or NC_009089_1_820 or NC_009089_1_821.

Genes: NC_009089_1_2770, NC_009089_1_2771, NC_009089_1_2426, NC_009089_1_2427, NC_009089_1_2429, NC_009089_1_1984, NC_009089_1_2430, NC_009089_1_2431, NC_009089_1_1081, NC_009089_1_1082, NC_009089_1_1203, NC_009089_1_413, NC_009089_1_414, NC_009089_1_820, NC_009089_1_821

Subsystem: succinate fermentation to butanoate